Glutamate metabolism in Synechocystis sp. PCC 6803
Subsystem of iSynCJ816 (SBRG/bigg_models_data), a genome-scale metabolic model of Synechocystis sp. PCC 6803. It holds 6 reactions and 10 genes.
The model file names no subsystems; reactions are grouped by the subsystem or pathway that their identifiers have in BiGG, VMH, KEGG or MetaCyc, so a group may be only a fragment of its pathway.

1. glutamate synthase (NADH2), EC 1.4.1.14
   2-Oxoglutarate + L-Glutamine + H+ + NADH => 2 L-Glutamate + NAD+  (cytosol)
   Genes: sll1027 and sll1502

2. glutamine synthetase, EC 6.3.1.2
   ATP + L-Glutamate + Ammonia => ADP + L-Glutamine + Orthophosphate  (cytosol)
   Genes: slr0288 or slr1756

3. glutaminase, EC 1.4.1.13, 1.4.7.1, 3.5.1.2
   L-Glutamine + H2O => L-Glutamate + H+ + Ammonia  (cytosol)
   Genes: slr2079

4. glutamate dehydrogenase (NADP), EC 1.4.1.13, 1.4.1.3, 1.4.1.4
   L-Glutamate + H2O + NADP+ <=> 2-Oxoglutarate + 2 H+ + NADPH + Ammonia  (cytosol)
   Genes: slr0710

5. Glutamate Decarboxylase, EC 4.1.1.15
   L-Glutamate + H+ => 4-Aminobutanoate + CO2  (cytosol)
   Genes: sll1641

6. glutamyl-tRNA(Gln) amidotransferase, EC 6.3.5.7
   ATP + L-Glutamine + L-Glutamyl-tRNA(Gln) + H2O => ADP + Glutaminyl-tRNA + L-Glutamate + H+ + Orthophosphate  (cytosol)
   Genes: sll1435 and slr0033 and slr0877